Purine and Pyrimidine Biosynthesis in Escherichia coli str. K-12 substr. MG1655
Subsystem of ecoli-GEM (hongzhonglu/AlphaGEM), a genome-scale metabolic model of Escherichia coli str. K-12 substr. MG1655. It holds 29 reactions and 25 genes.
The model file names no subsystems; reactions are grouped by the subsystem or pathway that their identifiers have in BiGG, VMH, KEGG or MetaCyc, so a group may be only a fragment of its pathway.

1. dihydroorotic acid (menaquinone-8)
   (S)-Dihydroorotate + Menaquinone 8 => Orotate + Menaquinol 8  (cytoplasm)
   Genes: pyrD

2. orotate phosphoribosyltransferase, EC 2.4.2.10
   Diphosphate + Orotidine 5'-phosphate <=> Orotate + 5-Phospho-alpha-D-ribose 1-diphosphate  (cytoplasm)
   Genes: pyrE

3. glutamine phosphoribosyldiphosphate amidotransferase, EC 2.4.2.14
   H2O + 5-Phospho-alpha-D-ribose 1-diphosphate + L-Glutamine => L-Glutamate + Diphosphate + 5-Phospho-beta-D-ribosylamine  (cytoplasm)
   Genes: purF

4. phosphoribosylglycinamide synthase
   ATP + Glycine + 5-Phospho-beta-D-ribosylamine <=> N1-(5-Phospho-D-ribosyl)glycinamide + H+ + Phosphate + ADP  (cytoplasm)
   Genes: purD

5. GAR transformylase-T, EC 2.1.2, 2.1.2.-
   N1-(5-Phospho-D-ribosyl)glycinamide + Formate + ATP => N2-Formyl-N1-(5-phospho-D-ribosyl)glycinamide + H+ + Phosphate + ADP  (cytoplasm)
   Genes: purT

6. phosphoribosylglycinamide formyltransferase
   10-Formyltetrahydrofolate + N1-(5-Phospho-D-ribosyl)glycinamide <=> N2-Formyl-N1-(5-phospho-D-ribosyl)glycinamide + H+ + 5,6,7,8-Tetrahydrofolate  (cytoplasm)
   Genes: purN

7. phosphoribosylformylglycinamidine synthase, EC 6.3.5.3
   N2-Formyl-N1-(5-phospho-D-ribosyl)glycinamide + H2O + ATP + L-Glutamine => 2-(Formamido)-N1-(5-phospho-D-ribosyl)acetamidine + H+ + L-Glutamate + Phosphate + ADP  (cytoplasm)
   Genes: purL

8. phosphoribosylaminoimidazole synthase, EC 6.3.3.1
   2-(Formamido)-N1-(5-phospho-D-ribosyl)acetamidine + ATP => 5-amino-1-(5-phospho-D-ribosyl)imidazole + 2 H+ + Phosphate + ADP  (cytoplasm)
   Genes: purM

9. phosphoribosylaminoimidazole carboxylase, EC 6.3.4.18
   5-amino-1-(5-phospho-D-ribosyl)imidazole + Bicarbonate + ATP => H+ + Phosphate + ADP + 5-phosphoribosyl-5-carboxyaminoimidazole  (cytoplasm)
   Genes: purK

10. phosphoribosylaminoimidazole carboxylase (mutase rxn), EC 5.4.99.18
   5-amino-1-(5-phospho-D-ribosyl)imidazole-4-carboxylate <=> 5-phosphoribosyl-5-carboxyaminoimidazole  (cytoplasm)
   Genes: purE

11. phosphoribosylaminoimidazolecarboxamide formyltransferase, EC 2.1.2.3
   10-Formyltetrahydrofolate + 5-Amino-1-(5-Phospho-D-ribosyl)imidazole-4-carboxamide <=> 5,6,7,8-Tetrahydrofolate + 5-Formamido-1-(5-phospho-D-ribosyl)imidazole-4-carboxamide  (cytoplasm)
   Genes: purH

12. IMP cyclohydrolase, EC 2.1.2.3, 3.5.4.10
   H2O + IMP <=> 5-Formamido-1-(5-phospho-D-ribosyl)imidazole-4-carboxamide  (cytoplasm)
   Genes: purH

13. dihydroorotase, EC 3.5.2.3
   H2O + (S)-Dihydroorotate <=> H+ + N-Carbamoyl-L-aspartate  (cytoplasm)
   Genes: pyrC

14. orotidine-5'-phosphate decarboxylase, EC 4.1.1.23
   H+ + Orotidine 5'-phosphate => CO2 + UMP  (cytoplasm)
   Genes: pyrF

15. dihydoorotic acid dehydrogenase (quinone8)
   (S)-Dihydroorotate + Ubiquinone-8 => Orotate + Ubiquinol-8  (cytoplasm)
   Genes: pyrD

16. CTP synthase (glutamine), EC 6.3.4.2
   H2O + ATP + UTP + L-Glutamine => 2 H+ + L-Glutamate + CTP + Phosphate + ADP  (cytoplasm)
   Genes: pyrG

17. aspartate carbamoyltransferase, EC 2.1.3.2
   L-Aspartate + Carbamoyl phosphate => H+ + N-Carbamoyl-L-aspartate + Phosphate  (cytoplasm)
   Genes: (pyrI and pyrB) or pyrB

18. phosphoribosylaminoimidazolesuccinocarboxamide synthase
   5-amino-1-(5-phospho-D-ribosyl)imidazole-4-carboxylate + L-Aspartate + ATP => H+ + Phosphate + ADP + (S)-2-[5-Amino-1-(5-phospho-D-ribosyl)imidazole-4-carboxamido]succinate  (cytoplasm)
   Genes: purC

19. adenylosuccinate lyase, EC 4.3.2.2
   (S)-2-[5-Amino-1-(5-phospho-D-ribosyl)imidazole-4-carboxamido]succinate <=> Fumarate + 5-Amino-1-(5-Phospho-D-ribosyl)imidazole-4-carboxamide  (cytoplasm)
   Genes: purB

20. adenylsuccinate lyase, EC 4.3.2.2
   N6-(1,2-Dicarboxyethyl)-AMP <=> Fumarate + AMP  (cytoplasm)
   Genes: purB

21. Fumarate dependent DHORD, EC 1.3.98.1
   Fumarate + (S)-Dihydroorotate => Succinate + Orotate  (cytoplasm)

22. yUMP synthetase
   Uracil + alpha-D-Ribose 5-phosphate <=> H2O + Pseudouridine 5'-phosphate  (cytoplasm)
   Genes: psuG

23. pseudouridine kinase
   pseudouridine + ATP => H+ + ADP + Pseudouridine 5'-phosphate  (cytoplasm)
   Genes: psuK

24. Purine Nucleoside Phorphoramidase
   H2O + GMP-N-?-(N-?-acetyl lysine methyl ester) 5'-phosphoramidate => GMP + N-?-acetyl lysine methyl ester  (cytoplasm)
   Genes: hinT

25. GMP reductase, EC 1.7.1.7
   2 H+ + Nicotinamide adenine dinucleotide phosphate - reduced + GMP => Ammonium + IMP + Nicotinamide adenine dinucleotide phosphate  (cytoplasm)
   Genes: guaC

26. IMP dehydrogenase, EC 1.1.1.205
   H2O + Nicotinamide adenine dinucleotide + IMP => H+ + Xanthosine 5'-phosphate + Nicotinamide adenine dinucleotide - reduced  (cytoplasm)
   Genes: guaB

27. GMP synthase, EC 6.3.5.2
   H2O + ATP + Xanthosine 5'-phosphate + L-Glutamine => 2 H+ + L-Glutamate + Diphosphate + AMP + GMP  (cytoplasm)
   Genes: guaA

28. GMP synthase, EC 6.3.5.2
   Ammonium + ATP + Xanthosine 5'-phosphate => 2 H+ + Diphosphate + AMP + GMP  (cytoplasm)
   Genes: guaA

29. adenylosuccinate synthase, EC 6.3.4.4
   L-Aspartate + GTP + IMP => 2 H+ + Phosphate + N6-(1,2-Dicarboxyethyl)-AMP + GDP  (cytoplasm)
   Genes: purA

Genes: pyrD, purH, guaB, pyrC, pyrF, pyrE, purE, purB, guaA, pyrG, purA, pyrI, pyrB, purK, purT, purF, guaC, purN, purD, purL, purC, psuG, purM, psuK, hinT